Biosynthesis of nucleotide sugars - Mycobacterium sp. djl-10
KEGG pathway myj01250
Organism: Mycobacterium sp. djl-10 (Prokaryotes > Bacteria > Actinomycetota > Mycobacterium)
Derived from the reference map by orthology, which does not show that the pathway is active here.
Only part of this genome's gene assignments is listed here.
Class: Pathway map

## Reactions
* dTDP-4-oxo-6-deoxy-D-glucose <=> dTDP-4-dehydro-beta-L-rhamnose (R06514, EC 5.1.3.13). Catalysed by dTDP-4-dehydrorhamnose 3,5-epimerase: BCA37_06970.
* UDP-glucose <=> UDP-alpha-D-galactose (R00291, EC 5.1.3.2). Catalysed by UDP-glucose 4-epimerase: BCA37_06485.
* D-Glucose 1-phosphate => ADP-glucose. ATP + D-Glucose 1-phosphate <=> Diphosphate + ADP-glucose (R00948, EC 2.7.7.27). Catalysed by glucose-1-phosphate adenylyltransferase: BCA37_24040.
* D-Fructose => D-Fructose 6-phosphate. ATP + D-Fructose <=> ADP + D-Fructose 6-phosphate (R00760, EC 2.7.1.4). Catalysed by fructokinase: BCA37_05230.

## Modules complete in this genome
* dTDP-L-Rha biosynthesis, Glc-1P => dTDP-L-Rha (M00793)
* UDP-Galf biosynthesis, UDP-Glc => UDP-Galf (M01004)
